One subsystem of blankName (saracardoso/Metabolic_Models), a genome-scale metabolic model of Homo sapiens: 4034 reactions and 586 genes (part 9 of 20).

1414. MAR01311
   prostaglandin H2 [cytosol] <=> prostaglandin H2 [endoplasmic reticulum]

1415. MAR06210
   HCO3- [cytosol] + prostaglandin H2 [extracellular] + S-glutathionyl-ethacrynic acid [cytosol] => HCO3- [extracellular] + prostaglandin H2 [cytosol] + S-glutathionyl-ethacrynic acid [extracellular]
   Genes: SLCO1B1
   Evidence: PMID 14579113, 11076396 Closed in the default model.

1416. MAR06239
   GSH [cytosol] + HCO3- [cytosol] + prostaglandin H2 [extracellular] => GSH [extracellular] + HCO3- [extracellular] + prostaglandin H2 [cytosol]
   Genes: SLCO2A1
   Evidence: PMID 11076394, 11076396, 14579113 Closed in the default model.

1417. MAR08936
   HCO3- [cytosol] + prostaglandin H2 [extracellular] => HCO3- [extracellular] + prostaglandin H2 [cytosol]
   Genes: SLCO2A1 Closed in the default model.

1418. MAR06211
   glutathionyl-leukotriene C4 [cytosol] + HCO3- [cytosol] + prostaglandin I2 [extracellular] => glutathionyl-leukotriene C4 [extracellular] + HCO3- [extracellular] + prostaglandin I2 [cytosol]
   Genes: SLCO1B1
   Evidence: PMID 14579113, 11076396 Closed in the default model.

1419. MAR06274
   prostaglandin I2 [cytosol] => prostaglandin I2 [extracellular]
   Genes: SLC22A10
   Evidence: PMID 12883891, 12856180, 11023036, 1554704, 18021224, 4553030, 793184, 8725559, 8781017, 12739169 Closed in the default model.

1420. MAR06212
   HCO3- [cytosol] + prostaglandin I2 [extracellular] + S-glutathionyl-2-4-dinitrobenzene [cytosol] => HCO3- [extracellular] + prostaglandin I2 [cytosol] + S-glutathionyl-2-4-dinitrobenzene [extracellular]
   Genes: SLCO1B1
   Evidence: PMID 14579113, 11076396 Closed in the default model.

1421. MAR01309
   prostaglandin I2 [cytosol] => prostaglandin I2 [endoplasmic reticulum] Closed in the default model.

1422. Formation of Prostaglandin I2
   prostaglandin I2 => 15-Keto-Prostaglandin F2A  (cytosol)
   Evidence: PMID 21962087 Closed in the default model.

1423. MAR06213
   HCO3- [cytosol] + prostaglandin I2 [extracellular] + S-glutathionyl-ethacrynic acid [cytosol] => HCO3- [extracellular] + prostaglandin I2 [cytosol] + S-glutathionyl-ethacrynic acid [extracellular]
   Genes: SLCO1B1
   Evidence: PMID 14579113, 11076396 Closed in the default model.

1424. MAR06240
   GSH [cytosol] + HCO3- [cytosol] + prostaglandin I2 [extracellular] => GSH [extracellular] + HCO3- [extracellular] + prostaglandin I2 [cytosol]
   Genes: SLCO2A1
   Evidence: PMID 11076394, 11076396, 14579113 Closed in the default model.

1425. MAR08937
   HCO3- [cytosol] + prostaglandin I2 [extracellular] => HCO3- [extracellular] + prostaglandin I2 [cytosol] Closed in the default model.

1426. Resistance-Nodulation-Cell Division (Rnd) Tcdb:2.A.60.1.14
   glutathionyl-leukotriene C4 [cytosol] + HCO3- [cytosol] + Chenodeoxycholate [extracellular] => glutathionyl-leukotriene C4 [extracellular] + HCO3- [extracellular] + Chenodeoxycholate [cytosol]
   Genes: SLCO1A2
   Evidence: PMID 11076394, 11076396, 14579113 Closed in the default model.

1427. ATP-Binding Cassette (ABC) Tcdb:3.A.1.208.2
   ATP [cytosol] + H2O [cytosol] + Chenodeoxycholate [cytosol] => ADP [cytosol] + H+ [cytosol] + Pi [cytosol] + Chenodeoxycholate [extracellular]
   Genes: ABCC2
   Evidence: PMID 14716480, 15209530, 15297262 Closed in the default model.

1428. Glycoside-Pentoside-Hexuronide (Gph):Cation Symporter Tcdb:2.A.28.1.1
   2 Na+ [extracellular] + Chenodeoxycholate [extracellular] => 2 Na+ [cytosol] + Chenodeoxycholate [cytosol]
   Genes: SLC10A1
   Evidence: PMID 11076396, 11819755, 17404808, 6384004 Closed in the default model.

1429. Facilitated Diffusion
   Chenodeoxycholate [cytosol] => Chenodeoxycholate [endoplasmic reticulum]
   Evidence: PMID 15975683 Closed in the default model.

1430. Formation of Sulfochenodeoxycholate
   PAPS + Chenodeoxycholate => H+ + PAP + sulfochenodeoxycholate  (cytosol)
   Genes: SULT2A1
   Evidence: PMID 19131563, 16949895 Closed in the default model.

1431. Resistance-Nodulation-Cell Division (Rnd) Tcdb:2.A.60.1.14
   HCO3- [cytosol] + S-glutathionyl-2-4-dinitrobenzene [cytosol] + Chenodeoxycholate [extracellular] => HCO3- [extracellular] + S-glutathionyl-2-4-dinitrobenzene [extracellular] + Chenodeoxycholate [cytosol]
   Genes: SLCO1A2
   Evidence: PMID 11076394, 11076396, 14579113

1432. Resistance-Nodulation-Cell Division (Rnd) Tcdb:2.A.60.1.14
   HCO3- [cytosol] + S-glutathionyl-ethacrynic acid [cytosol] + Chenodeoxycholate [extracellular] => HCO3- [extracellular] + S-glutathionyl-ethacrynic acid [extracellular] + Chenodeoxycholate [cytosol]
   Genes: SLCO1A2
   Evidence: PMID 11076394, 11076396, 14579113 Closed in the default model.

1433. Resistance-Nodulation-Cell Division (Rnd) Tcdb:2.A.60.1.5
   glutathionyl-leukotriene C4 [cytosol] + HCO3- [cytosol] + 10-HETE [extracellular] => 10-HETE [cytosol] + glutathionyl-leukotriene C4 [extracellular] + HCO3- [extracellular]
   Genes: SLCO1B1
   Evidence: PMID 11076396, 14579113 Closed in the default model.

1434. Organic Anion Transporter 5 Utilized Transport
   10-HETE [extracellular] <=> 10-HETE [cytosol]
   Genes: SLC22A10
   Evidence: PMID 11023036, 12739169, 12856180, 12883891, 1554704, 18021224, 4553030, 793184, 8725559, 8781017

1435. Transport of W-Hydroxyl Arachidonic Acid, Active Transport
   10-HETE [cytosol] + ATP [cytosol] + H2O [cytosol] => ADP [cytosol] + H+ [cytosol] + Pi [cytosol] + 10-HETE [extracellular]
   Evidence: PMID 24653705, 9831619, 5555776, 23104810 Closed in the default model.

1436. Resistance-Nodulation-Cell Division (Rnd) Tcdb:2.A.60.1.5
   HCO3- [cytosol] + S-glutathionyl-2-4-dinitrobenzene [cytosol] + 10-HETE [extracellular] => 10-HETE [cytosol] + HCO3- [extracellular] + S-glutathionyl-2-4-dinitrobenzene [extracellular]
   Genes: SLCO1B1
   Evidence: PMID 11076396, 14579113 Closed in the default model.

1437. Transport of W-Hydroxyl Arachidonic Acid, Diffusion
   10-HETE [cytosol] => 10-HETE [extracellular] Closed in the default model.

1438. Resistance-Nodulation-Cell Division (Rnd) Tcdb:2.A.60.1.5
   HCO3- [cytosol] + S-glutathionyl-ethacrynic acid [cytosol] + 10-HETE [extracellular] => 10-HETE [cytosol] + HCO3- [extracellular] + S-glutathionyl-ethacrynic acid [extracellular]
   Genes: SLCO1B1
   Evidence: PMID 11076396, 14579113 Closed in the default model.

1439. Resistance-Nodulation-Cell Division (Rnd) Tcdb:2.A.60.1.2
   GSH [cytosol] + HCO3- [cytosol] + 10-HETE [extracellular] => 10-HETE [cytosol] + GSH [extracellular] + HCO3- [extracellular]
   Genes: SLCO2A1
   Evidence: PMID 11076394, 11076396, 14579113 Closed in the default model.

1440. MAR04862
   Pi [mitochondria] + succinate [cytosol] => Pi [cytosol] + succinate [mitochondria]
   Genes: SLC25A10
   Evidence: PMID 14598172, 10585886, 4424886, 4441366, 5099217, 8329439

1441. MAR06987
   succinate [cytosol] <=> succinate [peroxisome]

1442. MAR04977
   acetoacetate [cytosol] + H+ [cytosol] => acetoacetate [mitochondria] + H+ [mitochondria]
   Genes: SLC16A1
   Evidence: PMID 12739169, 18305372

1443. Acetoacetate Intracellular Transport Unknown Mechanism, EC 2.3.1.16
   acetoacetate [cytosol] <=> acetoacetate [peroxisome]

1444. MAR05016
   (R)-3-hydroxybutanoate [cytosol] + H+ [cytosol] => (R)-3-hydroxybutanoate [mitochondria] + H+ [mitochondria]
   Genes: SLC16A1
   Evidence: PMID 12739169, 18305372

1445. MAR05015
   (R)-3-hydroxybutanoate [mitochondria] + H+ [inner mitochondria] => (R)-3-hydroxybutanoate [cytosol] + H+ [mitochondria]

1446. Transport of L-2-Aminoadipate
   L-2-aminoadipate [extracellular] <=> L-2-aminoadipate [cytosol]

1447. MAR05442
   ATP [cytosol] + GSH [cytosol] + H2O [cytosol] => ADP [cytosol] + GSH [extracellular] + H+ [cytosol] + Pi [cytosol]
   Genes: ABCC5

1448. MAR04940
   GSH [cytosol] + Pi [mitochondria] => GSH [mitochondria] + Pi [cytosol]
   Genes: SLC25A10
   Evidence: PMID 15845418, 16600197, 9639574

1449. MAR09014
   GSH [cytosol] => GSH [peroxisome]

1450. MAR01035
   GSH [cytosol] <=> GSH [endoplasmic reticulum]

1451. Utilized Transport, EC 1.8.1.9
   GSH [cytosol] => GSH [extracellular]
   Evidence: PMID 15845416 Closed in the default model.

1452. MAR08660
   cholate [extracellular] + 2 Na+ [extracellular] => cholate [cytosol] + 2 Na+ [cytosol]
   Genes: SLC10A1 or SLC10A2 Closed in the default model.

1453. MAR01666, EC 6.2.1.7
   cholate [mitochondria] => cholate [cytosol]
   Genes: SLC27A5 or SLC27A2
   Evidence: PMID 12543708

1454. MAR01679
   5beta-cholestane-3alpha,7alpha-diol [cytosol] <=> 5beta-cholestane-3alpha,7alpha-diol [mitochondria]
   Evidence: PMID 12543708

1455. MAR01694, EC 2.3.1.176, 2.3.1.16
   3alpha,7alpha-dihydroxy-5beta-cholestanate [cytosol] <=> 3alpha,7alpha-dihydroxy-5beta-cholestanate [mitochondria]
   Genes: ACAA1 or HADHB or MYO5B or ACAA2
   Evidence: PMID 12543708

1456. Lipid, Flip-Flop Intracellular Transport, EC 4.1.1.34
   3alpha,7alpha-dihydroxy-5beta-cholestanate [mitochondria] => 3alpha,7alpha-dihydroxy-5beta-cholestanate [peroxisome]
   Evidence: PMID 12840657 Closed in the default model.

1457. MAR01695
   3alpha,7alpha-dihydroxy-5beta-cholestanate [cytosol] <=> 3alpha,7alpha-dihydroxy-5beta-cholestanate [endoplasmic reticulum]
   Evidence: PMID 12543708

1458. MAR01696
   3alpha,7alpha-dihydroxy-5beta-cholestanate [cytosol] + ATP [cytosol] + H2O [cytosol] => 3alpha,7alpha-dihydroxy-5beta-cholestanate [peroxisome] + ADP [cytosol] + H+ [cytosol] + Pi [cytosol]
   Genes: ABCD3
   Evidence: PMID 17173541

1459. MAR01701
   25(R)DHCA-CoA [cytosol] <=> 25(R)DHCA-CoA [peroxisome]
   Evidence: PMID 12543708

1460. MAR01702
   25(R)DHCA-CoA [endoplasmic reticulum] + 2 ATP [endoplasmic reticulum] + 2 H2O [endoplasmic reticulum] => 25(R)DHCA-CoA [peroxisome] + 2 ADP [endoplasmic reticulum] + 2 H+ [endoplasmic reticulum] + 2 Pi [endoplasmic reticulum]
   Evidence: PMID 12543708, 17034878 Closed in the default model.

1461. MAR01717
   chenodeoxycholoyl-CoA [cytosol] <=> chenodeoxycholoyl-CoA [peroxisome]
   Evidence: PMID 10884298, 6469982

1462. MAR01725
   chenodeoxycholoyl-CoA [cytosol] <=> chenodeoxycholoyl-CoA [endoplasmic reticulum]
   Evidence: PMID 10884298, 6469982

1463. MAR01744
   5beta-cholestan-3alpha,7alpha,12alpha,24(S)-tetrol [cytosol] => 5beta-cholestan-3alpha,7alpha,12alpha,24(S)-tetrol [mitochondria]
   Evidence: PMID 12543708

1464. MAR01745
   5beta-cholestan-3alpha,7alpha,24(S)-triol [cytosol] => 5beta-cholestan-3alpha,7alpha,24(S)-triol [mitochondria]
   Evidence: PMID 12543708

1465. MAR01752
   tetraHCA [mitochondria] => tetraHCA [cytosol]
   Evidence: PMID 12543708

1466. MAR01753
   3,7,24THCA [mitochondria] => 3,7,24THCA [cytosol]
   Evidence: PMID 12543708

1467. MAR01758
   25(R)TetraHCA-CoA [cytosol] => 25(R)TetraHCA-CoA [peroxisome]
   Evidence: PMID 12543708

1468. MAR01759
   3,7,24THCA-CoA [cytosol] => 3,7,24THCA-CoA [peroxisome]
   Evidence: PMID 12543708

1469. MAR01764
   27-hydroxycholesterol [cytosol] <=> 27-hydroxycholesterol [mitochondria]

1470. MAR01772
   5beta-cholestane-3alpha,7alpha,12alpha,26-tetrol [cytosol] <=> 5beta-cholestane-3alpha,7alpha,12alpha,26-tetrol [mitochondria]
   Evidence: PMID 12543708

1471. MAR01774
   5beta-cholestane-3alpha,7alpha,26-triol [cytosol] => 5beta-cholestane-3alpha,7alpha,26-triol [mitochondria]
   Evidence: PMID 12543708 Closed in the default model.

1472. MAR01854
   chenodiol [cytosol] <=> chenodiol [endoplasmic reticulum]
   Evidence: PMID 15975683

1473. MAR01857
   2 ATP [peroxisome] + 2 H2O [peroxisome] + taurocholate [peroxisome] => 2 ADP [peroxisome] + 2 H+ [peroxisome] + 2 Pi [peroxisome] + taurocholate [extracellular]
   Evidence: PMID 12663868, 14716480, 15209530, 15297262, 1599411, 17416343, 9068608 Closed in the default model.

1474. MAR01855
   Na+ [extracellular] + taurocholate [extracellular] => Na+ [cytosol] + taurocholate [cytosol]
   Genes: SLC10A1
   Evidence: PMID 6469982 Closed in the default model.

1475. Bile Acid Intracellular Transport, EC 6.2.1.5
   taurocholate [extracellular] => taurocholate [cytosol] Closed in the default model.

1476. Bile Acid Transport by ABCa8
   ATP [cytosol] + H2O [cytosol] + taurocholate [extracellular] => ADP [cytosol] + H+ [cytosol] + Pi [cytosol] + taurocholate [cytosol]
   Genes: ABCA8 Closed in the default model.

1477. MAR01861
   2 ATP [peroxisome] + 2 H2O [peroxisome] + taurochenodeoxycholate [peroxisome] => 2 ADP [peroxisome] + 2 H+ [peroxisome] + 2 Pi [peroxisome] + taurochenodeoxycholate [extracellular]
   Evidence: PMID 15297262, 17416343

1478. Bile Acid Intracellular Transport, EC 4.2.1.17
   taurochenodeoxycholate [extracellular] => taurochenodeoxycholate [cytosol] Closed in the default model.

1479. MAR04271, EC 1.6.1.1, 1.6.1.2
   NADH [mitochondria] + NADP+ [mitochondria] + H+ [inner mitochondria] => H+ [mitochondria] + NAD+ [mitochondria] + NADPH [mitochondria]
   Genes: NNT
   Evidence: PMID 10216162, 12223207

1480. MAR00004
   1-acylglycerol-chylomicron pool [extracellular] => 1-acylglycerol-chylomicron pool [cytosol]

1481. MAR00015
   NEFA blood pool in => 0.0048 (10Z)-heptadecenoic acid + 0.0016 (11Z,14Z)-eicosadienoic acid + 0.0016 (11Z,14Z,17Z)-eicosatrienoic acid + 0.0001 (13Z)-eicosenoic acid + 0.0001 (13Z)-octadecenoic acid + 0.0001 (13Z,16Z)-docosadienoic acid + 0.0001 (4Z,7Z,10Z,13Z,16Z)-DPA + 0.0001 (6Z,9Z)-octadecadienoic acid + 0.0001 (6Z,9Z,12Z,15Z,18Z)-TPA + 0.0001 (6Z,9Z,12Z,15Z,18Z,21Z)-THA + 0.0001 (7Z)-octadecenoic acid + 0.0001 (7Z)-tetradecenoic acid + 0.0001 (9E)-tetradecenoic acid + 0.0001 (9Z,12Z,15Z,18Z)-TTA + 0.0001 (9Z,12Z,15Z,18Z,21Z)-TPA + 0.0001 10,13,16,19-docosatetraenoic acid + 0.0001 10,13,16-docosatriynoic acid + 0.0001 12,15,18,21-tetracosatetraenoic acid + 0.0001 13,16,19-docosatrienoic acid + 0.0001 7-palmitoleic acid + 0.0001 8,11-eicosadienoic acid + 0.0001 9-eicosenoic acid + 0.0001 9-heptadecylenic acid + 0.0017 adrenic acid + 0.0137 arachidonate + 0.0007 behenic acid + 0.0005 cerotic acid + 0.0001 cis-cetoleic acid + 0.0002 cis-erucic acid + 0.0001 cis-gondoic acid + 0.0001 cis-vaccenic acid + 0.0046 DHA + 0.0025 dihomo-gamma-linolenate + 0.0019 DPA + 0.0011 eicosanoate + 0.0001 elaidate + 0.002 EPA + 0.0048 gamma-linolenate + 0.0001 henicosanoic acid + 0.0034 lauric acid + 0.0012 lignocerate + 0.071 linoleate + 0.0005 linolenate + 0.0056 margaric acid + 0.0005 mead acid + 0.0283 myristic acid + 0.0003 nervonic acid + 0.0001 nonadecylic acid + 0.3746 oleate + 0.0001 omega-3-arachidonic acid + 0.2949 palmitate + 0.0686 palmitolate + 0.003 pentadecylic acid + 0.0001 physeteric acid + 0.1031 stearate + 0.0001 stearidonic acid + 0.0002 tricosanoic acid + 0.0001 tridecylic acid + 0.0001 ximenic acid  (extracellular) Closed in the default model.

1482. MAR00240
   (10Z)-heptadecenoic acid [extracellular] => (10Z)-heptadecenoic acid [cytosol]
   Genes: SLC27A6 or FABP3 or SLC27A1 or CD36 or SLC27A3 or FABP2 or FABP1 or FABP7 or FABP5 or SLC27A4 or FABP6 or FABP4 or FABP12 or FABP9

1483. MAR00243
   (10Z)-heptadecenoic acid [cytosol] + ATP [cytosol] + H2O [cytosol] => (10Z)-heptadecenoic acid [extracellular] + ADP [cytosol] + H+ [cytosol] + Pi [cytosol]
   Genes: ABCA1

1484. MAR00428
   (11Z,14Z)-eicosadienoic acid [extracellular] => (11Z,14Z)-eicosadienoic acid [cytosol]
   Genes: SLC27A6 or FABP3 or SLC27A1 or CD36 or SLC27A3 or FABP2 or FABP1 or FABP7 or FABP5 or SLC27A4 or FABP6 or FABP4 or FABP12 or FABP9

1485. MAR00431
   (11Z,14Z)-eicosadienoic acid [cytosol] + ATP [cytosol] + H2O [cytosol] => (11Z,14Z)-eicosadienoic acid [extracellular] + ADP [cytosol] + H+ [cytosol] + Pi [cytosol]
   Genes: ABCA1

1486. MAR00380
   (11Z,14Z,17Z)-eicosatrienoic acid [extracellular] => (11Z,14Z,17Z)-eicosatrienoic acid [cytosol]
   Genes: SLC27A6 or FABP3 or SLC27A1 or CD36 or SLC27A3 or FABP2 or FABP1 or FABP7 or FABP5 or SLC27A4 or FABP6 or FABP4 or FABP12 or FABP9

1487. MAR00383
   (11Z,14Z,17Z)-eicosatrienoic acid [cytosol] + ATP [cytosol] + H2O [cytosol] => (11Z,14Z,17Z)-eicosatrienoic acid [extracellular] + ADP [cytosol] + H+ [cytosol] + Pi [cytosol]
   Genes: ABCA1

1488. MAR00288
   (13Z)-eicosenoic acid [extracellular] => (13Z)-eicosenoic acid [cytosol]
   Genes: SLC27A6 or FABP3 or SLC27A1 or CD36 or SLC27A3 or FABP2 or FABP1 or FABP7 or FABP5 or SLC27A4 or FABP6 or FABP4 or FABP12 or FABP9

1489. MAR00291
   (13Z)-eicosenoic acid [cytosol] + ATP [cytosol] + H2O [cytosol] => (13Z)-eicosenoic acid [extracellular] + ADP [cytosol] + H+ [cytosol] + Pi [cytosol]
   Genes: ABCA1

1490. MAR00254
   (13Z)-octadecenoic acid [extracellular] => (13Z)-octadecenoic acid [cytosol]
   Genes: SLC27A6 or FABP3 or SLC27A1 or CD36 or SLC27A3 or FABP2 or FABP1 or FABP7 or FABP5 or SLC27A4 or FABP6 or FABP4 or FABP12 or FABP9

1491. MAR00257
   (13Z)-octadecenoic acid [cytosol] + ATP [cytosol] + H2O [cytosol] => (13Z)-octadecenoic acid [extracellular] + ADP [cytosol] + H+ [cytosol] + Pi [cytosol]
   Genes: ABCA1

1492. MAR00432
   (13Z,16Z)-docosadienoic acid [extracellular] => (13Z,16Z)-docosadienoic acid [cytosol]
   Genes: SLC27A6 or FABP3 or SLC27A1 or CD36 or SLC27A3 or FABP2 or FABP1 or FABP7 or FABP5 or SLC27A4 or FABP6 or FABP4 or FABP12 or FABP9

1493. MAR00435
   (13Z,16Z)-docosadienoic acid [cytosol] + ATP [cytosol] + H2O [cytosol] => (13Z,16Z)-docosadienoic acid [extracellular] + ADP [cytosol] + H+ [cytosol] + Pi [cytosol]
   Genes: ABCA1

1494. MAR00424
   (4Z,7Z,10Z,13Z,16Z)-DPA [extracellular] => (4Z,7Z,10Z,13Z,16Z)-DPA [cytosol]
   Genes: SLC27A6 or FABP3 or SLC27A1 or CD36 or SLC27A3 or FABP2 or FABP1 or FABP7 or FABP5 or SLC27A4 or FABP6 or FABP4 or FABP12 or FABP9

1495. MAR00427
   (4Z,7Z,10Z,13Z,16Z)-DPA [cytosol] + ATP [cytosol] + H2O [cytosol] => (4Z,7Z,10Z,13Z,16Z)-DPA [extracellular] + ADP [cytosol] + H+ [cytosol] + Pi [cytosol]
   Genes: ABCA1

1496. MAR00274
   (6Z,9Z)-octadecadienoic acid [extracellular] => (6Z,9Z)-octadecadienoic acid [cytosol]
   Genes: SLC27A6 or FABP3 or SLC27A1 or CD36 or SLC27A3 or FABP2 or FABP1 or FABP7 or FABP5 or SLC27A4 or FABP6 or FABP4 or FABP12 or FABP9

1497. MAR00277
   (6Z,9Z)-octadecadienoic acid [cytosol] + ATP [cytosol] + H2O [cytosol] => (6Z,9Z)-octadecadienoic acid [extracellular] + ADP [cytosol] + H+ [cytosol] + Pi [cytosol]
   Genes: ABCA1

1498. MAR00420
   (6Z,9Z,12Z,15Z,18Z)-TPA [extracellular] => (6Z,9Z,12Z,15Z,18Z)-TPA [cytosol]
   Genes: SLC27A6 or FABP3 or SLC27A1 or CD36 or SLC27A3 or FABP2 or FABP1 or FABP7 or FABP5 or SLC27A4 or FABP6 or FABP4 or FABP12 or FABP9

1499. MAR00423
   (6Z,9Z,12Z,15Z,18Z)-TPA [cytosol] + ATP [cytosol] + H2O [cytosol] => (6Z,9Z,12Z,15Z,18Z)-TPA [extracellular] + ADP [cytosol] + H+ [cytosol] + Pi [cytosol]
   Genes: ABCA1

1500. MAR00372
   (6Z,9Z,12Z,15Z,18Z,21Z)-THA [extracellular] => (6Z,9Z,12Z,15Z,18Z,21Z)-THA [cytosol]
   Genes: SLC27A6 or FABP3 or SLC27A1 or CD36 or SLC27A3 or FABP2 or FABP1 or FABP7 or FABP5 or SLC27A4 or FABP6 or FABP4 or FABP12 or FABP9

1501. MAR00375
   (6Z,9Z,12Z,15Z,18Z,21Z)-THA [cytosol] + ATP [cytosol] + H2O [cytosol] => (6Z,9Z,12Z,15Z,18Z,21Z)-THA [extracellular] + ADP [cytosol] + H+ [cytosol] + Pi [cytosol]
   Genes: ABCA1

1502. MAR00270
   (7Z)-octadecenoic acid [extracellular] => (7Z)-octadecenoic acid [cytosol]
   Genes: SLC27A6 or FABP3 or SLC27A1 or CD36 or SLC27A3 or FABP2 or FABP1 or FABP7 or FABP5 or SLC27A4 or FABP6 or FABP4 or FABP12 or FABP9

1503. MAR00273
   (7Z)-octadecenoic acid [cytosol] + ATP [cytosol] + H2O [cytosol] => (7Z)-octadecenoic acid [extracellular] + ADP [cytosol] + H+ [cytosol] + Pi [cytosol]
   Genes: ABCA1

1504. MAR00203
   (7Z)-tetradecenoic acid [extracellular] => (7Z)-tetradecenoic acid [cytosol]
   Genes: SLC27A6 or FABP3 or SLC27A1 or CD36 or SLC27A3 or FABP2 or FABP1 or FABP7 or FABP5 or SLC27A4 or FABP6 or FABP4 or FABP12 or FABP9

1505. MAR00207
   (7Z)-tetradecenoic acid [cytosol] + ATP [cytosol] + H2O [cytosol] => (7Z)-tetradecenoic acid [extracellular] + ADP [cytosol] + H+ [cytosol] + Pi [cytosol]
   Genes: ABCA1

1506. MAR00199
   (9E)-tetradecenoic acid [extracellular] => (9E)-tetradecenoic acid [cytosol]
   Genes: SLC27A6 or FABP3 or SLC27A1 or CD36 or SLC27A3 or FABP2 or FABP1 or FABP7 or FABP5 or SLC27A4 or FABP6 or FABP4 or FABP12 or FABP9 Closed in the default model.

1507. MAR00202
   (9E)-tetradecenoic acid [cytosol] + ATP [cytosol] + H2O [cytosol] => (9E)-tetradecenoic acid [extracellular] + ADP [cytosol] + H+ [cytosol] + Pi [cytosol]
   Genes: ABCA1

1508. MAR00416
   (9Z,12Z,15Z,18Z)-TTA [extracellular] => (9Z,12Z,15Z,18Z)-TTA [cytosol]
   Genes: SLC27A6 or FABP3 or SLC27A1 or CD36 or SLC27A3 or FABP2 or FABP1 or FABP7 or FABP5 or SLC27A4 or FABP6 or FABP4 or FABP12 or FABP9

1509. MAR00419
   (9Z,12Z,15Z,18Z)-TTA [cytosol] + ATP [cytosol] + H2O [cytosol] => (9Z,12Z,15Z,18Z)-TTA [extracellular] + ADP [cytosol] + H+ [cytosol] + Pi [cytosol]
   Genes: ABCA1

1510. MAR00368
   (9Z,12Z,15Z,18Z,21Z)-TPA [extracellular] => (9Z,12Z,15Z,18Z,21Z)-TPA [cytosol]
   Genes: SLC27A6 or FABP3 or SLC27A1 or CD36 or SLC27A3 or FABP2 or FABP1 or FABP7 or FABP5 or SLC27A4 or FABP6 or FABP4 or FABP12 or FABP9

1511. MAR00371
   (9Z,12Z,15Z,18Z,21Z)-TPA [cytosol] + ATP [cytosol] + H2O [cytosol] => (9Z,12Z,15Z,18Z,21Z)-TPA [extracellular] + ADP [cytosol] + H+ [cytosol] + Pi [cytosol]
   Genes: ABCA1

1512. MAR00388
   10,13,16,19-docosatetraenoic acid [extracellular] => 10,13,16,19-docosatetraenoic acid [cytosol]
   Genes: SLC27A6 or FABP3 or SLC27A1 or CD36 or SLC27A3 or FABP2 or FABP1 or FABP7 or FABP5 or SLC27A4 or FABP6 or FABP4 or FABP12 or FABP9

1513. MAR00391
   10,13,16,19-docosatetraenoic acid [cytosol] + ATP [cytosol] + H2O [cytosol] => 10,13,16,19-docosatetraenoic acid [extracellular] + ADP [cytosol] + H+ [cytosol] + Pi [cytosol]
   Genes: ABCA1

1514. MAR00436
   10,13,16-docosatriynoic acid [extracellular] => 10,13,16-docosatriynoic acid [cytosol]
   Genes: SLC27A6 or FABP3 or SLC27A1 or CD36 or SLC27A3 or FABP2 or FABP1 or FABP7 or FABP5 or SLC27A4 or FABP6 or FABP4 or FABP12 or FABP9

1515. MAR00439
   10,13,16-docosatriynoic acid [cytosol] + ATP [cytosol] + H2O [cytosol] => 10,13,16-docosatriynoic acid [extracellular] + ADP [cytosol] + H+ [cytosol] + Pi [cytosol]
   Genes: ABCA1

1516. MAR00392
   12,15,18,21-tetracosatetraenoic acid [extracellular] => 12,15,18,21-tetracosatetraenoic acid [cytosol]
   Genes: SLC27A6 or FABP3 or SLC27A1 or CD36 or SLC27A3 or FABP2 or FABP1 or FABP7 or FABP5 or SLC27A4 or FABP6 or FABP4 or FABP12 or FABP9

1517. MAR00395
   12,15,18,21-tetracosatetraenoic acid [cytosol] + ATP [cytosol] + H2O [cytosol] => 12,15,18,21-tetracosatetraenoic acid [extracellular] + ADP [cytosol] + H+ [cytosol] + Pi [cytosol]
   Genes: ABCA1

1518. MAR00384
   13,16,19-docosatrienoic acid [extracellular] => 13,16,19-docosatrienoic acid [cytosol]
   Genes: SLC27A6 or FABP3 or SLC27A1 or CD36 or SLC27A3 or FABP2 or FABP1 or FABP7 or FABP5 or SLC27A4 or FABP6 or FABP4 or FABP12 or FABP9

1519. MAR00387
   13,16,19-docosatrienoic acid [cytosol] + ATP [cytosol] + H2O [cytosol] => 13,16,19-docosatrienoic acid [extracellular] + ADP [cytosol] + H+ [cytosol] + Pi [cytosol]
   Genes: ABCA1

1520. MAR00232
   7-palmitoleic acid [extracellular] => 7-palmitoleic acid [cytosol]
   Genes: SLC27A6 or FABP3 or SLC27A1 or CD36 or SLC27A3 or FABP2 or FABP1 or FABP7 or FABP5 or SLC27A4 or FABP6 or FABP4 or FABP12 or FABP9

1521. MAR00235
   7-palmitoleic acid [cytosol] + ATP [cytosol] + H2O [cytosol] => 7-palmitoleic acid [extracellular] + ADP [cytosol] + H+ [cytosol] + Pi [cytosol]
   Genes: ABCA1

1522. MAR00300
   8,11-eicosadienoic acid [extracellular] => 8,11-eicosadienoic acid [cytosol]
   Genes: SLC27A6 or FABP3 or SLC27A1 or CD36 or SLC27A3 or FABP2 or FABP1 or FABP7 or FABP5 or SLC27A4 or FABP6 or FABP4 or FABP12 or FABP9

1523. MAR00303
   8,11-eicosadienoic acid [cytosol] + ATP [cytosol] + H2O [cytosol] => 8,11-eicosadienoic acid [extracellular] + ADP [cytosol] + H+ [cytosol] + Pi [cytosol]
   Genes: ABCA1

1524. MAR00296
   9-eicosenoic acid [extracellular] => 9-eicosenoic acid [cytosol]
   Genes: SLC27A6 or FABP3 or SLC27A1 or CD36 or SLC27A3 or FABP2 or FABP1 or FABP7 or FABP5 or SLC27A4 or FABP6 or FABP4 or FABP12 or FABP9

1525. MAR00299
   9-eicosenoic acid [cytosol] + ATP [cytosol] + H2O [cytosol] => 9-eicosenoic acid [extracellular] + ADP [cytosol] + H+ [cytosol] + Pi [cytosol]
   Genes: ABCA1

1526. MAR00244
   9-heptadecylenic acid [extracellular] => 9-heptadecylenic acid [cytosol]
   Genes: SLC27A6 or FABP3 or SLC27A1 or CD36 or SLC27A3 or FABP2 or FABP1 or FABP7 or FABP5 or SLC27A4 or FABP6 or FABP4 or FABP12 or FABP9

1527. MAR00247
   9-heptadecylenic acid [cytosol] + ATP [cytosol] + H2O [cytosol] => 9-heptadecylenic acid [extracellular] + ADP [cytosol] + H+ [cytosol] + Pi [cytosol]
   Genes: ABCA1

1528. MAR00412
   adrenic acid [extracellular] => adrenic acid [cytosol]
   Genes: SLC27A6 or FABP3 or SLC27A1 or CD36 or SLC27A3 or FABP2 or FABP1 or FABP7 or FABP5 or SLC27A4 or FABP6 or FABP4 or FABP12 or FABP9

1529. MAR00415
   adrenic acid [cytosol] + ATP [cytosol] + H2O [cytosol] => ADP [cytosol] + adrenic acid [extracellular] + H+ [cytosol] + Pi [cytosol]
   Genes: ABCA1

1530. MAR08944, EC 6.2.1.-
   adrenic acid [extracellular] + Na+ [extracellular] => adrenic acid [cytosol] + Na+ [cytosol]
   Genes: SLC27A6 or SLC27A1 or SLC27A3 or SLC27A4 Closed in the default model.

1531. MAR00312
   behenic acid [extracellular] => behenic acid [cytosol]
   Genes: SLC27A6 or FABP3 or SLC27A1 or CD36 or SLC27A3 or FABP2 or FABP1 or FABP7 or FABP5 or SLC27A4 or FABP6 or FABP4 or FABP12 or FABP9

1532. MAR00317
   ATP [cytosol] + behenic acid [cytosol] + H2O [cytosol] => ADP [cytosol] + behenic acid [extracellular] + H+ [cytosol] + Pi [cytosol]
   Genes: ABCA1

1533. MAR00340
   cerotic acid [extracellular] => cerotic acid [cytosol]
   Genes: SLC27A6 or FABP3 or SLC27A1 or CD36 or SLC27A3 or FABP2 or FABP1 or FABP7 or FABP5 or SLC27A4 or FABP6 or FABP4 or FABP12 or FABP9

1534. MAR00343
   ATP [cytosol] + cerotic acid [cytosol] + H2O [cytosol] => ADP [cytosol] + cerotic acid [extracellular] + H+ [cytosol] + Pi [cytosol]
   Genes: ABCA1

1535. MAR00322
   cis-cetoleic acid [extracellular] => cis-cetoleic acid [cytosol]
   Genes: SLC27A6 or FABP3 or SLC27A1 or CD36 or SLC27A3 or FABP2 or FABP1 or FABP7 or FABP5 or SLC27A4 or FABP6 or FABP4 or FABP12 or FABP9

1536. MAR00325
   ATP [cytosol] + cis-cetoleic acid [cytosol] + H2O [cytosol] => ADP [cytosol] + cis-cetoleic acid [extracellular] + H+ [cytosol] + Pi [cytosol]
   Genes: ABCA1

1537. MAR00318
   cis-erucic acid [extracellular] => cis-erucic acid [cytosol]
   Genes: SLC27A6 or FABP3 or SLC27A1 or CD36 or SLC27A3 or FABP2 or FABP1 or FABP7 or FABP5 or SLC27A4 or FABP6 or FABP4 or FABP12 or FABP9

1538. MAR00321
   ATP [cytosol] + cis-erucic acid [cytosol] + H2O [cytosol] => ADP [cytosol] + cis-erucic acid [extracellular] + H+ [cytosol] + Pi [cytosol]
   Genes: ABCA1

1539. MAR00292
   cis-gondoic acid [extracellular] => cis-gondoic acid [cytosol]
   Genes: SLC27A6 or FABP3 or SLC27A1 or CD36 or SLC27A3 or FABP2 or FABP1 or FABP7 or FABP5 or SLC27A4 or FABP6 or FABP4 or FABP12 or FABP9

1540. MAR00295
   ATP [cytosol] + cis-gondoic acid [cytosol] + H2O [cytosol] => ADP [cytosol] + cis-gondoic acid [extracellular] + H+ [cytosol] + Pi [cytosol]
   Genes: ABCA1

1541. Transport of 11-Cis-Eicosenoate, Active
   ATP [cytosol] + cis-gondoic acid [extracellular] + H2O [cytosol] => ADP [cytosol] + cis-gondoic acid [cytosol] + H+ [cytosol] + Pi [cytosol]
   Genes: SLC27A5 or SLC27A6 or SLC27A1 or SLC27A2 or SLC27A3 or SLC27A4
   Evidence: PMID 16868315, 17901542, 16357361, 17495600 Closed in the default model.

1542. MAR00258
   cis-vaccenic acid [extracellular] => cis-vaccenic acid [cytosol]
   Genes: SLC27A6 or FABP3 or SLC27A1 or CD36 or SLC27A3 or FABP2 or FABP1 or FABP7 or FABP5 or SLC27A4 or FABP6 or FABP4 or FABP12 or FABP9

1543. MAR00261
   ATP [cytosol] + cis-vaccenic acid [cytosol] + H2O [cytosol] => ADP [cytosol] + cis-vaccenic acid [extracellular] + H+ [cytosol] + Pi [cytosol]
   Genes: ABCA1

1544. MAR00376
   DHA [extracellular] => DHA [cytosol]
   Genes: SLC27A6 or FABP3 or SLC27A1 or CD36 or SLC27A3 or FABP2 or FABP1 or FABP7 or FABP5 or SLC27A4 or FABP6 or FABP4 or FABP12 or FABP9 Closed in the default model.

1545. MAR00379
   ATP [cytosol] + DHA [cytosol] + H2O [cytosol] => ADP [cytosol] + DHA [extracellular] + H+ [cytosol] + Pi [cytosol]
   Genes: ABCA1

1546. MAR08945, EC 6.2.1.-
   DHA [extracellular] + Na+ [extracellular] => DHA [cytosol] + Na+ [cytosol]
   Genes: SLC27A6 or SLC27A1 or SLC27A3 or SLC27A4 Closed in the default model.

1547. MAR00364
   DPA [extracellular] => DPA [cytosol]
   Genes: SLC27A6 or FABP3 or SLC27A1 or CD36 or SLC27A3 or FABP2 or FABP1 or FABP7 or FABP5 or SLC27A4 or FABP6 or FABP4 or FABP12 or FABP9

1548. MAR00367
   ATP [cytosol] + DPA [cytosol] + H2O [cytosol] => ADP [cytosol] + DPA [extracellular] + H+ [cytosol] + Pi [cytosol]
   Genes: ABCA1

1549. MAR00282
   eicosanoate [extracellular] => eicosanoate [cytosol]
   Genes: SLC27A6 or FABP3 or SLC27A1 or CD36 or SLC27A3 or FABP2 or FABP1 or FABP7 or FABP5 or SLC27A4 or FABP6 or FABP4 or FABP12 or FABP9

1550. MAR00287
   ATP [cytosol] + eicosanoate [cytosol] + H2O [cytosol] => ADP [cytosol] + eicosanoate [extracellular] + H+ [cytosol] + Pi [cytosol]
   Genes: ABCA1

1551. MAR08942, EC 6.2.1.-
   eicosanoate [extracellular] + Na+ [extracellular] => eicosanoate [cytosol] + Na+ [cytosol]
   Genes: SLC27A6 or SLC27A1 or SLC27A3 or SLC27A4 Closed in the default model.

1552. Uptake of Arachidate
   ATP [cytosol] + CoA [cytosol] + eicosanoate [extracellular] => AMP [cytosol] + eicosanoyl-CoA [cytosol] + PPi [cytosol]
   Evidence: PMID 10518211, 20086080, 12856180, 26635907

1553. Fatty Acid Intracellular Transport
   eicosanoyl-CoA [cytosol] <=> eicosanoyl-CoA [peroxisome]

1554. MAR00266
   elaidate [extracellular] => elaidate [cytosol]
   Genes: SLC27A6 or FABP3 or SLC27A1 or CD36 or SLC27A3 or FABP2 or FABP1 or FABP7 or FABP5 or SLC27A4 or FABP6 or FABP4 or FABP12 or FABP9
   Evidence: PMID 12856180, 12883891, 11023036, 1554704, 18021224, 4553030, 793184, 8725559, 8781017, 12739169 Closed in the default model.

1555. MAR00269
   ATP [cytosol] + elaidate [cytosol] + H2O [cytosol] => ADP [cytosol] + elaidate [extracellular] + H+ [cytosol] + Pi [cytosol]
   Genes: ABCA1
   Evidence: PMID 16858612

1556. MAR00360
   EPA [extracellular] => EPA [cytosol]
   Genes: SLC27A6 or FABP3 or SLC27A1 or CD36 or SLC27A3 or FABP2 or FABP1 or FABP7 or FABP5 or SLC27A4 or FABP6 or FABP4 or FABP12 or FABP9

1557. MAR00363
   ATP [cytosol] + EPA [cytosol] + H2O [cytosol] => ADP [cytosol] + EPA [extracellular] + H+ [cytosol] + Pi [cytosol]
   Genes: ABCA1

1558. MAR02575
   EPA [cytosol] <=> EPA [peroxisome]

1559. MAR02564
   EPA [cytosol] <=> EPA [nucleus]

1560. MAR02585, EC 1.14.99.1
   EPA + H+ + NADPH + O2 => (18R)-HEPE + H2O + NADP+  (cytosol)
   Genes: PTGS2 or PTGS1

1561. Transport (ATP-Dependent) into Extracellular Space, EC 3.6.3.44
   (18R)-HEPE [cytosol] + ATP [cytosol] + H2O [cytosol] => ADP [cytosol] + H+ [cytosol] + Pi [cytosol] + (18R)-HEPE [extracellular]
   Genes: ABCC1 or ABCC4
   Evidence: PMID 18353444, 23945567

1562. MAR02569
   EPA [cytosol] <=> EPA [endoplasmic reticulum]

1563. MAR00308
   henicosanoic acid [extracellular] => henicosanoic acid [cytosol]
   Genes: SLC27A6 or FABP3 or SLC27A1 or CD36 or SLC27A3 or FABP2 or FABP1 or FABP7 or FABP5 or SLC27A4 or FABP6 or FABP4 or FABP12 or FABP9

1564. MAR00311
   ATP [cytosol] + H2O [cytosol] + henicosanoic acid [cytosol] => ADP [cytosol] + H+ [cytosol] + henicosanoic acid [extracellular] + Pi [cytosol]
   Genes: ABCA1

1565. MAR00187
   lauric acid [extracellular] => lauric acid [cytosol]
   Genes: SLC27A6 or FABP3 or SLC27A1 or CD36 or SLC27A3 or FABP2 or FABP1 or FABP7 or FABP5 or SLC27A4 or FABP6 or FABP4 or FABP12 or FABP9
   Evidence: PMID 12856180, 12883891, 11023036, 1554704, 18021224, 4553030, 793184, 8725559, 8781017, 12739169 Closed in the default model.

1566. MAR00190
   ATP [cytosol] + H2O [cytosol] + lauric acid [cytosol] => ADP [cytosol] + H+ [cytosol] + lauric acid [extracellular] + Pi [cytosol]
   Genes: CA12 or CA2 or CA9 or CA14 or CA6 or CA1 or NAE1 or CA3 or ABCA1 or AP1G1 or CA4 or CA7 or CA5B or CA5A or CA8 or CA13
   Evidence: PMID 16858612

1567. MAR00330
   lignocerate [extracellular] => lignocerate [cytosol]
   Genes: SLC27A6 or FABP3 or SLC27A1 or CD36 or SLC27A3 or FABP2 or FABP1 or FABP7 or FABP5 or SLC27A4 or FABP6 or FABP4 or FABP12 or FABP9
   Evidence: PMID 12856180, 12883891, 11023036, 1554704, 18021224, 4553030, 793184, 8725559, 8781017, 12739169

1568. MAR00335
   ATP [cytosol] + H2O [cytosol] + lignocerate [cytosol] => ADP [cytosol] + H+ [cytosol] + lignocerate [extracellular] + Pi [cytosol]
   Genes: ABCA1
   Evidence: PMID 16858612

1569. MAR08946, EC 6.2.1.-
   lignocerate [extracellular] + Na+ [extracellular] => lignocerate [cytosol] + Na+ [cytosol]
   Genes: SLC27A6 or SLC27A1 or SLC27A3 or SLC27A4 Closed in the default model.

1570. Lignocerate Transport by FATP
   ATP [cytosol] + CoA [cytosol] + lignocerate [extracellular] => AMP [cytosol] + PPi [cytosol] + tetracosanoyl-CoA [cytosol]
   Genes: SLC27A1 or SLC27A2

1571. MAR03019
   tetracosanoyl-CoA [cytosol] <=> tetracosanoyl-CoA [peroxisome]
   Genes: ABCD1

1572. Transport of Lignocericyl Coenzyme A from Cytosol to Peroxisome.
   ATP [cytosol] + H2O [cytosol] + tetracosanoyl-CoA [cytosol] => ADP [cytosol] + H+ [cytosol] + Pi [cytosol] + tetracosanoyl-CoA [peroxisome]
   Genes: ABCD1 and ABCD2
   Evidence: PMID 17039367, 11248239, 18854420

1573. MAR00396
   linoleate [extracellular] => linoleate [cytosol]
   Genes: SLC27A6 or FABP3 or SLC27A1 or CD36 or SLC27A3 or FABP2 or FABP1 or FABP7 or FABP5 or SLC27A4 or FABP6 or FABP4 or FABP12 or FABP9
   Evidence: PMID 12883891, 12856180, 11023036, 1554704, 18021224, 4553030, 793184, 8725559, 8781017, 12739169 Closed in the default model.

1574. MAR00399
   ATP [cytosol] + H2O [cytosol] + linoleate [cytosol] => ADP [cytosol] + H+ [cytosol] + linoleate [extracellular] + Pi [cytosol]
   Genes: ABCA1
   Evidence: PMID 16858612

1575. Uptake of Linoleic Acid
   ATP [cytosol] + CoA [cytosol] + linoleate [extracellular] => AMP [cytosol] + linoleoyl-CoA [cytosol] + PPi [cytosol]
   Genes: SLC27A4
   Evidence: PMID 10518211, 20086080, 12856180, 26635907

1576. MAR03013
   ATP [cytosol] + H2O [cytosol] + linoleoyl-CoA [cytosol] => ADP [cytosol] + H+ [cytosol] + linoleoyl-CoA [peroxisome] + Pi [cytosol]
   Genes: IDH3G or PDZD4 or ABCD1 or SLC6A8 or PNCK or DUSP9 or SSR4 or SRPK3 or BCAP31 or PLXNB3 or L1CAM
   Evidence: PMID 18619829

1577. Transport Reaction, EC 2.3.1.15
   linoleoyl-CoA [cytosol] => linoleoyl-CoA [endoplasmic reticulum]
   Evidence: PMID 17466261 Closed in the default model.

1578. MAR00236
   margaric acid [extracellular] => margaric acid [cytosol]
   Genes: SLC27A6 or FABP3 or SLC27A1 or CD36 or SLC27A3 or FABP2 or FABP1 or FABP7 or FABP5 or SLC27A4 or FABP6 or FABP4 or FABP12 or FABP9

1579. MAR00239
   ATP [cytosol] + H2O [cytosol] + margaric acid [cytosol] => ADP [cytosol] + H+ [cytosol] + margaric acid [extracellular] + Pi [cytosol]
   Genes: ABCA1

1580. MAR00304
   mead acid [extracellular] => mead acid [cytosol]
   Genes: SLC27A6 or FABP3 or SLC27A1 or CD36 or SLC27A3 or FABP2 or FABP1 or FABP7 or FABP5 or SLC27A4 or FABP6 or FABP4 or FABP12 or FABP9

1581. MAR00307
   ATP [cytosol] + H2O [cytosol] + mead acid [cytosol] => ADP [cytosol] + H+ [cytosol] + mead acid [extracellular] + Pi [cytosol]
   Genes: ABCA1

1582. MAR00195
   myristic acid [extracellular] => myristic acid [cytosol]
   Genes: SLC27A6 or FABP3 or SLC27A1 or CD36 or SLC27A3 or FABP2 or FABP1 or FABP7 or FABP5 or SLC27A4 or FABP6 or FABP4 or FABP12 or FABP9
   Evidence: PMID 12856180, 12883891, 11023036, 1554704, 18021224, 4553030, 793184, 8725559, 8781017, 12739169 Closed in the default model.

1583. MAR00198
   ATP [cytosol] + H2O [cytosol] + myristic acid [cytosol] => ADP [cytosol] + H+ [cytosol] + myristic acid [extracellular] + Pi [cytosol]
   Genes: ABCA1
   Evidence: PMID 16858612

1584. Uptake of Hexadecanoate
   ATP [cytosol] + CoA [cytosol] + myristic acid [extracellular] => AMP [cytosol] + myristoyl-CoA [cytosol] + PPi [cytosol]
   Evidence: PMID 10518211, 20086080, 12856180, 26635907 Closed in the default model.

1585. MAR00017
   SMCFA-blood-pool => 0.125 butyrate + 0.125 decanoic acid + 0.125 heptylic acid + 0.125 hexanoic acid + 0.125 nonanoic acid + 0.125 octanoic acid + 0.125 undecylic acid + 0.125 valeric acid  (extracellular) Closed in the default model.

1586. MAR00179
   decanoic acid [extracellular] <=> decanoic acid [cytosol]
   Genes: SLC27A6 or FABP3 or SLC27A1 or CD36 or SLC27A3 or FABP2 or FABP1 or FABP7 or FABP5 or SLC27A4 or FABP6 or FABP4 or FABP12 or FABP9
   Evidence: PMID 12856180, 12883891, 11023036, 1554704, 18021224, 4553030, 793184, 8725559, 8781017, 12739169

1587. ATP-Binding Cassette (ABC) Tcdb:3.A.1.211.1, EC 1.3.1.27
   ATP [cytosol] + decanoic acid [cytosol] + H2O [cytosol] => ADP [cytosol] + decanoic acid [extracellular] + H+ [cytosol] + Pi [cytosol]
   Genes: ABCA1
   Evidence: PMID 16858612

1588. MAR00170
   heptylic acid [extracellular] => heptylic acid [cytosol]
   Genes: SLC27A6 or FABP3 or SLC27A1 or CD36 or SLC27A3 or FABP2 or FABP1 or FABP7 or FABP5 or SLC27A4 or FABP6 or FABP4 or FABP12 or FABP9 Closed in the default model.

1589. MAR00167
   hexanoic acid [extracellular] <=> hexanoic acid [cytosol]
   Genes: SLC27A6 or FABP3 or SLC27A1 or CD36 or SLC27A3 or FABP2 or FABP1 or FABP7 or FABP5 or SLC27A4 or FABP6 or FABP4 or FABP12 or FABP9

1590. MAR00176
   nonanoic acid [extracellular] <=> nonanoic acid [cytosol]
   Genes: SLC27A6 or FABP3 or SLC27A1 or CD36 or SLC27A3 or FABP2 or FABP1 or FABP7 or FABP5 or SLC27A4 or FABP6 or FABP4 or FABP12 or FABP9

1591. MAR00173
   octanoic acid [extracellular] <=> octanoic acid [cytosol]
   Genes: SLC27A6 or FABP3 or SLC27A1 or CD36 or SLC27A3 or FABP2 or FABP1 or FABP7 or FABP5 or SLC27A4 or FABP6 or FABP4 or FABP12 or FABP9

Subsystem: Transport reactions